Lactobacillus brevis strain SF9B (Tjmoutinho/Lactobacillus): Glycolysis / Gluconeogenesis
Organism: Levilactobacillus brevis
22 reactions and 32 genes.
The model file names no subsystems; reactions are grouped by the subsystem or pathway that their identifiers have in BiGG, VMH, KEGG or MetaCyc, so a group may be only a fragment of its pathway.

1. ITP:oxaloacetate carboxy-lyase (adding ITP; phosphoenolpyruvate-forming) (rxn00519_c), EC 4.1.1.32
   Oxaloacetate + ITP ⇌ CO2 + Phosphoenolpyruvate + IDP  (cytosol)
   Genes: 1580_._169_._peg_._1440

2. ATP:pyruvate 2-O-phosphotransferase (rxn00148_c), EC 2.7.1.40
   ATP + Pyruvate ⇌ ADP + Phosphoenolpyruvate + H+  (cytosol)
   Genes: 1580_._169_._peg_._1720

3. 2-phospho-D-glycerate hydro-lyase (phosphoenolpyruvate-forming) (rxn00459_c), EC 4.2.1.11
   2-Phospho-D-glycerate ⇌ H2O + Phosphoenolpyruvate  (cytosol)
   Genes: 1580_._169_._peg_._2059

4. Salicin 6-phosphate glucohydrolase (rxn03482_c), EC 3.2.1.86
   H2O + Salicin-6P → beta-D-Glucose 6-phosphate + Saligenin  (cytosol)
   Genes: 1580_._169_._peg_._29 or 1580_._169_._peg_._29

5. beta-D-Glucose 6-phosphate ketol-isomerase (rxn02380_c), EC 5.3.1.9
   beta-D-Glucose 6-phosphate ⇌ D-fructose-6-phosphate  (cytosol)
   Genes: 1580_._169_._peg_._2299

6. ATP:beta-D-glucose 6-phosphotransferase (rxn01169_c), EC 2.7.1.1, 2.7.1.2
   ATP + beta-D-Glucose ⇌ ADP + H+ + beta-D-Glucose 6-phosphate  (cytosol)
   Genes: 1580_._169_._peg_._1801

7. alpha-D-Glucose 6-phosphate ketol-isomerase (rxn01977_c), EC 5.1.3.15, 5.3.1.9
   D-glucose-6-phosphate ⇌ beta-D-Glucose 6-phosphate  (cytosol)
   Genes: 1580_._169_._peg_._2299

8. D-Glyceraldehyde-3-phosphate:NAD+ oxidoreductase(phosphorylating) (rxn00781_c), EC 1.2.1.12, 1.2.1.59
   NAD + Phosphate + Glyceraldehyde3-phosphate ⇌ NADH + H+ + 1,3-Bisphospho-D-glycerate  (cytosol)
   Genes: 1580_._169_._peg_._2062

9. ATP:3-phospho-D-glycerate 1-phosphotransferase (rxn01100_c), EC 2.7.2.3
   ATP + 3-Phosphoglycerate ⇌ ADP + 1,3-Bisphospho-D-glycerate  (cytosol)
   Genes: 1580_._169_._peg_._2061

10. GTP:oxaloacetate carboxy-lyase (adding GTP;phosphoenolpyruvate-forming) (rxn00305_c), EC 4.1.1.32
   Oxaloacetate + GTP → CO2 + GDP + Phosphoenolpyruvate  (cytosol)
   Genes: 1580_._169_._peg_._1440

11. (S)-Lactate:NAD+ oxidoreductase (rxn00499_c), EC 1.1.1.27
   NAD + L-Lactate ⇌ NADH + Pyruvate + H+  (cytosol)
   Genes: (1580_._169_._peg_._1969 or 1580_._169_._peg_._2187) or (1580_._169_._peg_._1969 or 1580_._169_._peg_._2187)

12. pyruvate:thiamin diphosphate acetaldehydetransferase (decarboxylating) (rxn00011_c), EC 1.2.4.1, 2.2.1.6, 4.1.1.1
   Pyruvate + TPP + H+ → CO2 + 2-Hydroxyethyl-ThPP  (cytosol)
   Genes: 1580_._169_._peg_._55 or (1580_._169_._peg_._2183 and 1580_._169_._peg_._2184)

13. 2-(alpha-Hydroxyethyl)thiamine diphosphate:lipoamide (rxn02342_c), EC 1.2.4.1
   Lipoamide + 2-Hydroxyethyl-ThPP ⇌ TPP + S-Acetyldihydrolipoamide  (cytosol)
   Genes: 1580_._169_._peg_._2183 and 1580_._169_._peg_._2184

14. acetyl-CoA:enzyme N6-(dihydrolipoyl)lysine S-acetyltransferase (rxn01871_c), EC 2.3.1.12
   Acetyl-CoA + Dihydrolipoamide ⇌ CoA + S-Acetyldihydrolipoamide  (cytosol)
   Genes: 1580_._169_._peg_._2185

15. D-glyceraldehyde-3-phosphate aldose-ketose-isomerase (rxn00747_c), EC 5.3.1.1
   Glyceraldehyde3-phosphate ⇌ Glycerone-phosphate  (cytosol)
   Genes: 1580_._169_._peg_._2060

16. D-Glucose-1-phosphate:D-glucose-1-phosphate 6-phosphotransferase (rxn00705_c), EC 2.7.1.41
   2 H+ + 2 Glucose-1-phosphate ⇌ D-Glucose + alpha-D-glucose-1,6-biphosphate  (cytosol)
   Genes: 1580_._169_._peg_._1292 or 1580_._169_._peg_._495 or 1580_._169_._peg_._5

17. D-glucose 1-epimerase (rxn01171_c), EC 5.1.3.3
   D-Glucose ⇌ beta-D-Glucose  (cytosol)
   Genes: 1580_._169_._peg_._1328 or 1580_._169_._peg_._204

18. Arbutin 6-phosphate glucohydrolase (rxn03481_c), EC 3.2.1.86
   H2O + Arbutin-6P → Quinol + beta-D-Glucose 6-phosphate  (cytosol)
   Genes: 1580_._169_._peg_._29 or 1580_._169_._peg_._29

19. 2-Phospho-D-glycerate 2,3-phosphomutase (rxn01106_c), EC 5.4.2.1, 5.4.2.11, 5.4.2.12
   2-Phospho-D-glycerate ⇌ 3-Phosphoglycerate  (cytosol)
   Genes: 1580_._169_._peg_._1216 or 1580_._169_._peg_._1581

20. Ethanol:NAD+ oxidoreductase (rxn00543_c), EC 1.1.1.1, 1.1.1.71
   NAD + Ethanol ⇌ NADH + H+ + Acetaldehyde  (cytosol)
   Genes: (1580_._169_._peg_._1075 or 1580_._169_._peg_._1596 or 1580_._169_._peg_._1823 or 1580_._169_._peg_._2421 or 1580_._169_._peg_._366 or 1580_._169_._peg_._917) or (1580_._169_._peg_._1075 or 1580_._169_._peg_._1596 or 1580_._169_._peg_._1823 or 1580_._169_._peg_._2421 or 1580_._169_._peg_._366 or 1580_._169_._peg_._917)

21. Acetaldehyde:NAD+ oxidoreductase (rxn00506_c), EC 1.2.1.3, 1.2.1.5
   H2O + NAD + Acetaldehyde → NADH + Acetate + 2 H+  (cytosol)
   Genes: 1580_._169_._peg_._1617

22. alpha-D-Glucose 1-phosphate 1,6-phosphomutase (rxn00704_c), EC 5.4.2.2, 5.4.2.5
   Glucose-1-phosphate ⇌ D-glucose-6-phosphate  (cytosol)
   Genes: 1580_._169_._peg_._203 or (1580_._169_._peg_._1701 or 1580_._169_._peg_._223)

Genes: 1580_._169_._peg_._2183, 1580_._169_._peg_._2184, 1580_._169_._peg_._1440, 1580_._169_._peg_._1720, 1580_._169_._peg_._29, 1580_._169_._peg_._2062, 1580_._169_._peg_._1617, 1580_._169_._peg_._2299, 1580_._169_._peg_._1969, 1580_._169_._peg_._2187, 1580_._169_._peg_._2060, 1580_._169_._peg_._2185, 1580_._169_._peg_._1801, 1580_._169_._peg_._1292, 1580_._169_._peg_._495, 1580_._169_._peg_._5, 1580_._169_._peg_._2061, 1580_._169_._peg_._1216, 1580_._169_._peg_._1581, 1580_._169_._peg_._1075, 1580_._169_._peg_._1596, 1580_._169_._peg_._1823, 1580_._169_._peg_._2421, 1580_._169_._peg_._366, 1580_._169_._peg_._917, 1580_._169_._peg_._55, 1580_._169_._peg_._2059, 1580_._169_._peg_._203, 1580_._169_._peg_._1701, 1580_._169_._peg_._223, 1580_._169_._peg_._1328, 1580_._169_._peg_._204